Glycolysis/gluconeogenesis in Aeromonas hydrophila 259
Subsystem of AGORA2 Aeromonas hydrophila 259, a genome-scale metabolic model of Aeromonas hydrophila 259, version 2.01. It holds 36 reactions and 54 genes.

1. 6-phospho-beta-glucosidase, EC 3.2.1.86
   H2O + Salicin 6-phosphate => 2-(Hydroxymethyl)phenol + D-Glucose 6-phosphate  (cytosol)
   Genes: F882_RS0108725

2. alpha-D-Glucose 6-phosphate ketol-isomerase, EC 5.3.1.9
   D-Glucose 6-phosphate <=> beta-D-glucose 6-phosphate  (cytosol)
   Genes: WP_017786123.1 or F882_RS0121555

3. beta-D-Glucose 6-phosphate ketol-isomerase, EC 5.3.1.9
   beta-D-glucose 6-phosphate <=> D-Fructose 6-phosphate  (cytosol)
   Genes: WP_017786123.1 or F882_RS0121555

4. Phosphofructokinase, EC 2.7.1.11
   ATP + D-Fructose 6-phosphate => ADP + D-Fructose 1,6-bisphosphate + H+  (cytosol)
   Genes: 1268079.3.2659_22.peg

5. Fructose-Bisphosphate Aldolase, EC 4.1.2.13
   D-Fructose 1,6-bisphosphate <=> Dihydroxyacetone phosphate + Glyceraldehyde 3-phosphate  (cytosol)
   Genes: 1268079.3.3351_5.peg

6. Triose-Phosphate Isomerase, EC 5.3.1.1
   Dihydroxyacetone phosphate <=> Glyceraldehyde 3-phosphate  (cytosol)
   Genes: 1268079.3.1398_45.peg or 1268079.3.2660_45.peg

7. Glyceraldehyde-3-Phosphate Dehydrogenase, EC 1.2.1.12, 1.2.1.59
   Glyceraldehyde 3-phosphate + NAD+ + phosphate <=> 3-Phospho-D-glyceroyl phosphate + H+ + NADH  (cytosol)
   Genes: 1268079.3.3849_11.peg

8. Acylphosphatase, EC 3.6.1.7
   3-Phospho-D-glyceroyl phosphate + H2O => 3-Phospho-D-glycerate + H+ + phosphate  (cytosol)
   Genes: F882_RS0104720

9. Phosphoglycerate Kinase, EC 2.7.2.3
   3-Phospho-D-glycerate + ATP <=> 3-Phospho-D-glyceroyl phosphate + ADP  (cytosol)
   Genes: 1268079.3.3350_30.peg

10. D-Glyceraldehyde-3-phosphate:NADP+ oxidoreductase(phosphorylating), EC 1.2.1.13, 1.2.1.59
   Glyceraldehyde 3-phosphate + NADP+ + phosphate <=> 3-Phospho-D-glyceroyl phosphate + H+ + NADPH  (cytosol)
   Genes: 1268079.3.597_15.peg

11. Phosphoglycerate Mutase, EC 5.4.2.1, 5.4.2.11, 5.4.2.12
   D-Glycerate 2-phosphate <=> 3-Phospho-D-glycerate  (cytosol)
   Genes: 1268079.3.2685_33.peg

12. Fructose-Bisphosphatase, EC 3.1.3.11
   D-Fructose 1,6-bisphosphate + H2O => D-Fructose 6-phosphate + phosphate  (cytosol)
   Genes: 1268079.3.1666_8.peg or 1268079.3.4055_10.peg

13. Glucose-6-Phosphate Isomerase, EC 5.3.1.9
   D-Glucose 6-phosphate <=> D-Fructose 6-phosphate  (cytosol)
   Genes: 1268079.3.4227_27.peg

14. Phosphoglucomutase, EC 5.4.2.2, 5.4.2.5, 5.4.2.8
   D-Glucose 1-phosphate <=> D-Glucose 6-phosphate  (cytosol)
   Genes: F882_RS0100540

15. Salicin 6 phosphate glucohydrolase, EC 3.2.1.86
   H2O + Salicin 6-phosphate => 2-(Hydroxymethyl)phenol + beta-D-glucose 6-phosphate  (cytosol)
   Genes: F882_RS0108725 or F882_RS0108725

16. Arbutin 6-phosphate glucohydrolase, EC 3.2.1.86
   Arbutin 6-phosphate + H2O => D-Glucose 6-phosphate + Hydroquinone  (cytosol)
   Genes: F882_RS0108725

17. Arbutin 6-phosphate glucohydrolase, EC 3.2.1.86
   Arbutin 6-phosphate + H2O => beta-D-glucose 6-phosphate + Hydroquinone  (cytosol)
   Genes: F882_RS0108725 or F882_RS0108725

18. alcohol dehydrogenase (ethanol), EC 1.1.1.1, 1.1.1.71
   Ethanol + NAD+ <=> Acetaldehyde + H+ + NADH  (cytosol)
   Genes: (F882_RS0100375 or F882_RS0121225 or WP_017784855.1 or WP_017783856.1 or F882_RS0102480 or WP_017786089.1) or (WP_017784855.1 or F882_RS0100375 or F882_RS0121225 or WP_017786089.1 or F882_RS0102480 or WP_017783856.1)

19. Aldehyde Dehydrogenase (Acetaldehyde, NAD), EC 1.2.1.3, 1.2.1.5
   Acetaldehyde + H2O + NAD+ => Acetate + 2 H+ + NADH  (cytosol)
   Genes: F882_RS0120440 or WP_026141764.1 or F882_RS0100390 or F882_RS0113300

20. Acetyl Coenzyme A Synthetase, EC 6.2.1.1
   Acetate + ATP + CoA => Acetyl-CoA + AMP + Diphosphate  (cytosol)
   Genes: WP_005298042.1 or F882_RS0106960

21. pyruvate dehydrogenase (dihydrolipoamide) reversible, EC 2.3.1.12
   S-Acetyldihydrolipoamide + CoA <=> Acetyl-CoA + dihydrolipoamide  (cytosol)
   Genes: F882_RS0110695

22. pyruvate dehydrogenase (dihydrolipoamide dehydrogenase), EC 1.8.1.4
   dihydrolipoamide + NAD+ => H+ + lipoamide + NADH  (cytosol)
   Genes: F882_RS0110700 or F882_RS0110700 or WP_026141710.1

23. aldehyde dehydrogenase D glyceraldehyde NAD
   D-Glyceraldehyde + H2O + NAD+ => D-glycerate + 2 H+ + NADH  (cytosol)
   Genes: WP_026141764.1 or F882_RS0120440 or F882_RS0100390 or F882_RS0113300

24. 6-phospho-beta-glucosidase, EC 3.2.1.86
   6-Phospho-beta-D-glucosyl-(1,4)-D-glucose + H2O => D-Glucose 6-phosphate + D-glucose  (cytosol)
   Genes: F882_RS0108725 or F882_RS0108725

25. aldose 1-epimerase (glucose), reversible, EC 5.1.3.3
   beta D-glucose <=> D-glucose  (cytosol)
   Genes: F882_RS0103665 or F882_RS0119665

26. Hexokinase (D-Glucose:ATP), EC 2.7.1.1, 2.7.1.2
   ATP + D-glucose => ADP + D-Glucose 6-phosphate + H+  (cytosol)
   Genes: WP_017785769.1 or F882_RS0118400

27. Enolase, EC 4.2.1.11
   D-Glycerate 2-phosphate <=> H2O + Phosphoenolpyruvate  (cytosol)
   Genes: 1268079.3.3391_3.peg

28. Pyruvate Kinase, EC 2.7.1.40
   ADP + H+ + Phosphoenolpyruvate => ATP + Pyruvate  (cytosol)
   Genes: 1268079.3.2492_36.peg or 1268079.3.3594_36.peg

29. L-Lactate Dehydrogenase, EC 1.1.1.27
   L-lactate + NAD+ <=> H+ + NADH + Pyruvate  (cytosol)

30. phosphoenolpyruvate synthase, EC 2.7.9.2
   ATP + H2O + Pyruvate => AMP + 2 H+ + Phosphoenolpyruvate + phosphate  (cytosol)
   Genes: WP_017784933.1 or F882_RS0110050

31. fructose-1-phosphate kinase, EC 2.7.1.56
   ATP + D-Fructose 1-phosphate => ADP + D-Fructose 1,6-bisphosphate + H+  (cytosol)
   Genes: (unknown gene and (F882_RS0113740 or WP_017782907.1)) or (WP_017784182.1 or F882_RS0103660)

32. glucose-1-phosphate adenylyltransferase, EC 2.7.7.27
   ATP + D-Glucose 1-phosphate + H+ => ADP alpha-D-glucoside(2-) + Diphosphate  (cytosol)
   Genes: (WP_005301813.1 or WP_026141761.1 or F882_RS0120090 or WP_005305468.1 or F882_RS0111005 or F882_RS0108205) and unknown gene

33. ATPD-glucose 6-phosphotransferase, EC 2.7.1.1
   ATP + beta D-glucose => ADP + beta-D-glucose 6-phosphate + H+  (cytosol)
   Genes: WP_017785769.1 or F882_RS0118400

34. 3-Phospho-D-erythronate hydro-lyase
   3-Phospho-D-erythronate <=> H2O + Phosphoenol-4-deoxy-3-tetrulosonate  (cytosol)
   Genes: F882_RS0119035 or WP_017785831.1

35. Phosphofructokinase, EC 2.7.1.11
   ATP + D-Tagatose 6-phosphate => ADP + H+ + D-Tagatose 1,6-biphosphate  (cytosol)
   Genes: ((WP_017782907.1 or F882_RS0113740) and unknown gene) or F882_RS0113545 or (WP_017784182.1 or F882_RS0103660)

36. 3-(ADP)-2-phosphoglycerate phosphohydrolase
   3-(ADP)-2-phosphoglycerate + H2O <=> 3-(ADP)-glycerate + H+ + phosphate  (cytosol)
   Genes: WP_017785791.1